Gut microbiome atlas model msp_0884: Styrene degradation
Organism: Veillonella atypica (metagenomic species pangenome msp_0884)
3 reactions.
The model file names no subsystems; reactions are grouped by the subsystem or pathway that their identifiers have in BiGG, VMH, KEGG or MetaCyc, so a group may be only a fragment of its pathway.

1. 2-Hydroxy-6-oxoocta-2,4,7-trienoate formylhydrolase, EC 3.7.1.9
   H2O + 2-Hydroxy-6-oxoocta-2,4,7-trienoate => H+ + Acrylate + Oxopent-4-enoate  (cytosol)

2. AMID5, EC 3.5.1.4
   H2O + Acrylamide => NH3 + Acrylate  (cytosol)

3. phenylacetonitrile aminohydrolase, EC 3.5.5.1
   NH3 + PACT => 2 H2O + H+ + Benzyl cyanide  (cytosol)